# Nitrotoluene degradation - Pectobacterium atrosepticum SCRI1043
KEGG pathway eca00633
Organism: Pectobacterium atrosepticum SCRI1043 (Prokaryotes > Bacteria > Enterobacteria > Pectobacterium)
Genes are placed on KEGG's reference pathway by orthology. The organism may not use every step.
Class: Metabolism > Xenobiotics biodegradation and metabolism

[Reactions]
Trinitrotoluene => 4-Hydroxylamino-2,6-dinitrotoluene. Trinitrotoluene + 2 NADPH + 2 H+ <=> 4-Hydroxylamino-2,6-dinitrotoluene + 2 NADP+ + H2O (R08014, EC 1.-.-.-). Catalysed by nitroreductase: nfsA (ECA2680).
2,4-Diamino-6-nitrotoluene <=> 2,4-Diamino-6-hydroxylaminotoluene (R08034, EC 1.12.99.6). Catalysed by hydrogenase large subunit: hybC (ECA1228); hydrogenase small subunit: hybO (ECA1225).
Trinitrotoluene => 4-Hydroxylamino-2,6-dinitrotoluene. Trinitrotoluene + 2 NADH + 2 H+ <=> 4-Hydroxylamino-2,6-dinitrotoluene + 2 NAD+ + H2O (R08017, EC 1.-.-.-). Catalysed by nitroreductase: nfsA.
Trinitrotoluene => 2-Hydroxylamino-4,6-dinitrotoluene. Trinitrotoluene + 2 NADH + 2 H+ <=> 2-Hydroxylamino-4,6-dinitrotoluene + 2 NAD+ + H2O (R08042, EC 1.-.-.-). Catalysed by nitroreductase: nfsA.
